A KEGG organism pathway
Organism: Chlamydia trachomatis F/SW5 (Prokaryotes > Bacteria > Chlamydiota > Chlamydia)
The steps and any description are KEGG's general ones. This genome's genes are matched to them by orthology.

Reactions:
- Nicotinate D-ribonucleotide => Nicotinate D-ribonucleoside. Nicotinate D-ribonucleotide + H2O <=> Nicotinate D-ribonucleoside + Orthophosphate (R03346, EC 3.1.3.5). Catalysed by 5'/3'-nucleotidase: surE (FSW5_2191).
- Nicotinamide D-ribonucleotide => Nicotinamide-beta-riboside. Nicotinamide D-ribonucleotide + H2O <=> Nicotinamide-beta-riboside + Orthophosphate (R02323, EC 3.1.3.5). Catalysed by 5'/3'-nucleotidase: surE.

Name of this pathway: Nicotinate and nicotinamide metabolism - Chlamydia trachomatis F/SW5
KEGG pathway cfw00760
Class: Metabolism > Metabolism of cofactors and vitamins
